One subsystem of SRR9219891.asm1 (Gibbons-Lab/2021_microbiome_course_data), a genome-scale metabolic model of an organism or community that the file does not name: 3 reactions and 12 genes.
The model file names no subsystems; reactions are grouped by the subsystem or pathway that their identifiers have in BiGG, VMH, KEGG or MetaCyc, so a group may be only a fragment of its pathway.

- D-Glyceraldehyde + H+ + NADPH <-> Glycerol + NADP+ in the cytosol. Alcohol dehydrogenase  glycerol  NADP (EC 1.1.1.2, 1.1.1.21, 1.1.1.372, 1.1.1.72), encoded by k141_111_273 or k141_22_160 or k141_22_84 or k141_40_191 or k141_94_258 or k141_95_52.
- ATP + Dihydroxyacetone -> ADP + Dihydroxyacetone phosphate + H+ in the cytosol. Dihydroxyacetone kinase (EC 2.7.1.29), encoded by k141_40_267 or k141_44_72.
- D-Glyceraldehyde + H2O + NAD+ -> (R)-Glycerate + 2 H+ + NADH in the cytosol. D-Glyceraldehyde dehydrogenase (EC 1.2.1.3), encoded by k141_111_248 or k141_22_172 or k141_95_50 or k141_96_58.

Subsystem: Glycerolipid metabolism